2702.527 (emmamglass/bacterialvaginosis_interactions): Pantothenate and CoA biosynthesis
Organism: Gardnerella vaginalis
9 reactions and 6 genes.
The model file names no subsystems; reactions are grouped by the subsystem or pathway that their identifiers have in BiGG, VMH, KEGG or MetaCyc, so a group may be only a fragment of its pathway.
Identifiers like gvh:HMPREF9231_0309 are KEGG genes, often of other species, which seem to stand in for this genome's matching genes.

reaction | equation | compartment | EC | gene rule | PMID
CoA:apo-[acyl-carrier-protein] pantetheinephosphotransferase | apo-ACP + CoA <=> ACP + Adenosine 3-5-bisphosphate | cytosol | 2.7.8.-, 2.7.8.7 | gvh:HMPREF9231_0309 | -
ATP:pantothenate 4'-phosphotransferase | Pantetheine + ATP <=> Phosphopantetheine + ADP + H+ | cytosol | 2.7.1.33, 2.7.1.34 | gvh:HMPREF9231_0649 | -
Pantetheine-Phosphate Adenylyltransferase | ATP + Phosphopantetheine => PPi + Dephospho-CoA | cytosol | 2.7.7.3 | gvh:HMPREF9231_0402 | -
Dephospho-Coa Kinase | Dephospho-CoA + ATP => ADP + CoA + H+ | cytosol | 2.7.1.24 | gvg:HMPREF0421_20978 | -
ATP:pantothenate 4'-phosphotransferase | N-Pantothenoylcysteine + ATP <=> (R)-4'-Phosphopantothenoyl-L-cysteine + ADP + H+ | cytosol | 2.7.1.33 | gvh:HMPREF9231_0649 | -
Acetolactate Synthase | 2 Pyruvate + H+ => ALCTT + CO2 | cytosol | 2.2.1.6 | gvg:HMPREF0421_20896 | -
(R)-Pantoate:NADP+ 2-oxidoreductase | Pantoate + NADP <=> 2-Dehydropantoate + NADPH + H+ | cytosol | 1.1.1.169 | gvh:HMPREF9231_0081 | -
(R)-pantetheine amidohydrolase | H2O + Pantetheine <=> PAN + Cysteamine | cytosol | 3.5.1.92 | - | -
ATP:pantothenate 4'-phosphotransferase | PAN + ATP <=> 4-phosphopantothenate + ADP + H+ | cytosol | 2.7.1.33 | gvh:HMPREF9231_0649 | -